AGORA2 Helicobacter pylori NQ4216: Xenobiotics metabolism
Organism: Helicobacter pylori NQ4216
11 reactions and 9 genes.
Reactions are grouped by the subsystem they have in other AGORA2 strains.

1. alcophosphamide:NAD+ oxidoreductase (APOR)
   Aldophosphamide + proton + Nicotinamide adenine dinucleotide - reduced <=> Alcophosphamide + Nicotinamide adenine dinucleotide  (cytoplasm)
   Genes: WP_025446242.1 or AYS48_RS03200 or AYS48_RS00555

2. cis-3-Chloro-2-propene-1-ol:NAD+ oxidoreductase (CLPOR)
   cis-3-Chloro-2-propene-1-ol + Nicotinamide adenine dinucleotide <=> cis-3-Chloroallyl aldehyde + proton + Nicotinamide adenine dinucleotide - reduced  (cytoplasm)
   Genes: WP_025446242.1 or AYS48_RS03200 or AYS48_RS00555

3. 5-deoxy-5-fluorocytidine aminohydrolase (DOFCAH)
   5-Deoxy-5-fluorocytidine + Water + proton <=> 5-Deoxy-5-fluorouridine + Ammonium  (cytoplasm)
   Genes: AYS48_RS04370

4. ATP:guanidinoethyyl-methyl-phosphate phosphotransferase (GEMPPT)
   ATP + Guanidinoethyl methyl phosphate <=> ADP + proton + N-Phosphoguanidinoethyl methyl phosphate  (cytoplasm)
   Genes: AYS48_RS03095

5. Trichloroethanol:NAD+ Oxidoreductase (HMR_7038), EC 1.1.1.1
   Chloral Hydrate + proton + Nicotinamide adenine dinucleotide - reduced => Trichloroethanol + Water + Nicotinamide adenine dinucleotide  (cytoplasm)
   Genes: AYS48_RS00555 or WP_025446242.1 or AYS48_RS03200

6. 4-hydroxy-5-phenyltetrahydro-1,3-oxazin-2-one:NAD+ oxidoreductase (HPTHOOR)
   4-Hydroxy-5-phenyltetrahydro-1,3-oxazin-2-one + Nicotinamide adenine dinucleotide <=> 5-Phenyl-1,3-oxazinane-2,4-dione + proton + Nicotinamide adenine dinucleotide - reduced  (cytoplasm)
   Genes: AYS48_RS00555 or AYS48_RS03200 or WP_025446242.1

7. ATP:5-methyldeoxycytidine-5-phosphate phosphotransferase (MDOCPPT)
   ATP + Deoxy-5-methylcytidylate <=> 5-Methyldeoxycytidine diphosphate + ADP  (cytoplasm)
   Genes: WP_001148056.1

8. 2-phenyl-1,3-propanediol monocarbamate:NAD+ oxidoreductase (PPDMCOR)
   2-Phenyl-1,3-propanediol monocarbamate + Nicotinamide adenine dinucleotide <=> 3-Carbamoyl-2-phenylpropionaldehyde + proton + Nicotinamide adenine dinucleotide - reduced  (cytoplasm)
   Genes: WP_025446242.1 or AYS48_RS03200 or AYS48_RS00555

9. trans-3-Chloro-2-propene-1-ol:NAD+ oxidoreductase (TCLPOR)
   Nicotinamide adenine dinucleotide + trans-3-Chloro-2-propene-1-ol <=> proton + Nicotinamide adenine dinucleotide - reduced + trans-3-Chloroallyl aldehyde  (cytoplasm)
   Genes: WP_025446242.1 or AYS48_RS03200 or AYS48_RS00555

10. 6-thioinosine 5-monophosphate:NAD+ oxidoreductase (TIMNPOR)
   6-Thioinosine 5-monophosphate + Water + Nicotinamide adenine dinucleotide <=> 6-Thioxanthine 5-monophosphate + proton + Nicotinamide adenine dinucleotide - reduced  (cytoplasm)
   Genes: WP_001221735.1

11. ATP:viomycin O-phosphotransferase (VMCNPT)
   ATP + Viomycin <=> ADP + proton + O-Phosphoviomycin  (cytoplasm)
   Genes: WP_001279203.1 or AYS48_RS04985